2-Acyl-sn-glycero-3-phosphoethanolamine (N-C16:0) metabolism (SMP0683245)

Organism: Stenotrophomonas maltophilia
Category: Metabolite Pathway / Metabolic
Propagated by homology from SMP0653518

Summary
The metabolism of 1-Acyl-sn-glycero-3-phosphoethanolamine compounds represents a tightly coordinated sequence of biosynthetic and degradative processes that connect lipid metabolism with central carbon pathways such as glycolysis. The pathway typically begins with the formation of glycerol 3-phosphate, generated through the NADPH-dependent reduction of dihydroxyacetone phosphate (DHAP) by glycerol-3-phosphate dehydrogenase, linking the lipid pathway to glycolytic intermediates. This glycerol 3-phosphate then serves as a foundational scaffold for phospholipid biosynthesis. In the first acylation step, glycerol-3-phosphate acyltransferase transfers an acyl group from a corresponding acyl-CoA (such as lauroyl-, myristoyl-, or palmitoyl-CoA) to the sn-1 position, producing a lysophosphatidic acid (LysoPA) species. A second acyl chain, typically unsaturated, is added at the sn-2 position by 1-acylglycerol-3-phosphate O-acyltransferase, forming a fully acylated phosphatidic acid (PA). This PA is then activated by CDP-diglyceride synthetase using cytidine triphosphate (CTP) to yield CDP-diacylglycerol (CDP-DG), a key intermediate in the biosynthesis of phospholipids. Through the action of phosphatidylserine synthase, L-serine is incorporated to form phosphatidylserine (PS), which is subsequently decarboxylated by phosphatidylserine decarboxylase to produce phosphatidylethanolamine (PE). This PE can then undergo N-acylation of its ethanolamine headgroup, catalyzed by phospholipase A1, which transfers an additional acyl group (often saturated) from an acyl-CoA to form 1-Acyl-sn-glycero-3-phosphoethanolamine (N-acyl-PE). At this point, the N-acyl-PE molecule may function as a membrane-associated signaling or structural lipid. However, it can also be routed back into central metabolism. Glycerophosphoryl diester phosphodiesterase hydrolyzes the compound to yield 1-acyl-sn-glycerol 3-phosphate, ethanolamine, and a proton. The liberated ethanolamine is further catabolized by ethanolamine ammonia-lyase, which converts it into acetaldehyde and ammonia. Acetaldehyde is then oxidized by acetaldehyde dehydrogenase in the presence of NAD⁺ and Coenzyme A to form acetyl-CoA, a core metabolic intermediate that feeds directly into the TCA cycle or glycolysis via the acetyl-CoA.